One subsystem of Lactobacillus plantarum strain Lp790 (Tjmoutinho/Lactobacillus), a genome-scale metabolic model of Lactiplantibacillus plantarum: 10 reactions and 8 genes.
The model file names no subsystems; reactions are grouped by the subsystem or pathway that their identifiers have in BiGG, VMH, KEGG or MetaCyc, so a group may be only a fragment of its pathway.

1. 2-amino-4-hydroxy-6-(D-erythro-1,2,3-trihydroxypropyl)-7,8-dihydropteridine glycolaldehyde-lyase, EC 4.1.2.25
   Dihydroneopterin <-> Glycolaldehyde + 6-hydroxymethyl dihydropterin  (cytosol)
   Genes: 1590_._483_._peg_._4134

2. ATP:2-amino-4-hydroxy-6-hydroxymethyl-7,8-dihydropteridine 6'-pyrophosphotransferase, EC 2.7.6.3
   ATP + 6-hydroxymethyl dihydropterin <-> AMP + H+ + 2-Amino-4-hydroxy-6-hydroxymethyl-7-8-dihydropteridinediphosphate  (cytosol)
   Genes: 1590_._483_._peg_._4133

3. 2-amino-4-hydroxy-6-hydroxymethyl-7,8-dihydropteridine-diphosphate:4-aminobenzoate 2-amino-4-hydroxydihydropteridine-6-methenyltransferase, EC 2.5.1.15
   ABEE + 2-Amino-4-hydroxy-6-hydroxymethyl-7-8-dihydropteridinediphosphate -> PPi + H+ + Dihydropteroate  (cytosol)
   Genes: 1590_._483_._peg_._4129 or 1590_._483_._peg_._1587

4. 2-amino-4-hydroxy-6-hydroxymethyl-7,8-dihydropteridine:4-aminobenzoate 2-amino-4-hydroxydihydropteridine-6-methenyltransferase, EC 2.5.1.15
   ABEE + 6-hydroxymethyl dihydropterin <-> H2O + Dihydropteroate  (cytosol)
   Genes: 1590_._483_._peg_._4129 or 1590_._483_._peg_._1587

5. 7,8-dihydropteroate:L-glutamate ligase (ADP-forming), EC 6.3.2.12, 6.3.2.17
   ATP + L-Glutamate + Dihydropteroate -> ADP + Phosphate + H+ + Dihydrofolate  (cytosol)
   Genes: (1590_._483_._peg_._1174 or 1590_._483_._peg_._4131) and (1590_._483_._peg_._1174 or 1590_._483_._peg_._4131)

6. GTP 8,9-hydrolase, EC 3.5.4.16
   H2O + GTP -> Formamidopyrimidine nucleoside triphosphate  (cytosol)
   Genes: 1590_._483_._peg_._4132 or 1590_._483_._peg_._684

7. formamidopyrimidine nucleoside triphosphate amidohydrolase, EC 3.5.4.16
   H2O + Formamidopyrimidine nucleoside triphosphate <-> Formate + H+ + 2,5-Diaminopyrimidine nucleoside triphosphate  (cytosol)
   Genes: 1590_._483_._peg_._4132 or 1590_._483_._peg_._684

8. 2,5-Diaminopyrimidine nucleoside triphosphate mutase, EC 3.5.4.16
   2,5-Diaminopyrimidine nucleoside triphosphate <-> 2,5-Diamino-6-(5'-triphosphoryl-3',4'-trihydroxy-2'-oxopentyl)- amino-4-oxopyrimidine  (cytosol)
   Genes: 1590_._483_._peg_._4132 or 1590_._483_._peg_._684

9. 2-Amino-4-hydroxy-6-(erythro-1,2,3-trihydroxypropyl) dihydropteridine triphosphate hydrolase, EC 3.5.4.16
   2,5-Diamino-6-(5'-triphosphoryl-3',4'-trihydroxy-2'-oxopentyl)- amino-4-oxopyrimidine -> H2O + 7,8-Dihydroneopterin 3'-triphosphate  (cytosol)
   Genes: 1590_._483_._peg_._4132 or 1590_._483_._peg_._684

10. Tetrahydrofolate:L-glutamate gamma-ligase (ADP-forming), EC 6.3.2.17
   ATP + L-Glutamate + Tetrahydrofolate -> ADP + Phosphate + H+ + THF-L-glutamate  (cytosol)
   Genes: (1590_._483_._peg_._1174 or 1590_._483_._peg_._4131) and (1590_._483_._peg_._1174 or 1590_._483_._peg_._4131)

Subsystem: Folate biosynthesis